Valine, leucine and isoleucine degradation - Rhodococcus sp. SGAir0479
KEGG pathway rhsq00280
Organism: Rhodococcus sp. SGAir0479 (Prokaryotes > Bacteria > Actinomycetota > Rhodococcus)
The steps and any description are KEGG's general ones. This genome's genes are matched to them by orthology.
Only part of this genome's gene assignments is listed here.
Class: Metabolism > Amino acid metabolism

[Reactions]
  4-Methyl-2-oxopentanoate + Thiamin diphosphate => 3-Methyl-1-hydroxybutyl-ThPP. 4-Methyl-2-oxopentanoate + Thiamin diphosphate <=> 3-Methyl-1-hydroxybutyl-ThPP + CO2 (R07601, EC 1.2.4.4). Catalysed by 2-oxoisovalerate dehydrogenase E1 component subunit alpha: pdhA (E7742_04315); 2-oxoisovalerate dehydrogenase E1 component subunit beta: E7742_04310.
  3-Methyl-1-hydroxybutyl-ThPP + Enzyme N6-(lipoyl)lysine <=> [Dihydrolipoyllysine-residue (2-methylpropanoyl)transferase] S-(3-methylbutanoyl)dihydrolipoyllysine + Thiamin diphosphate (R07602, EC 1.2.4.4). Catalysed by 2-oxoisovalerate dehydrogenase E1 component subunit alpha: pdhA; 2-oxoisovalerate dehydrogenase E1 component subunit beta: E7742_04310.
  Enzyme N6-(dihydrolipoyl)lysine => Enzyme N6-(lipoyl)lysine. Enzyme N6-(dihydrolipoyl)lysine + NAD+ <=> Enzyme N6-(lipoyl)lysine + NADH + H+ (R07618, EC 1.8.1.4). Catalysed by dihydrolipoyl dehydrogenase: lpdA (E7742_15030).
  (R)-Methylmalonyl-CoA <=> Succinyl-CoA (R00833, EC 5.4.99.2). Catalysed by methylmalonyl-CoA mutase: mutA (E7742_07055), scpA (E7742_07060).
  3-Methyl-2-oxobutanoic acid + Thiamin diphosphate => 2-Methyl-1-hydroxypropyl-ThPP. 3-Methyl-2-oxobutanoic acid + Thiamin diphosphate <=> 2-Methyl-1-hydroxypropyl-ThPP + CO2 (R07599, EC 1.2.4.4). Catalysed by 2-oxoisovalerate dehydrogenase E1 component subunit alpha: pdhA; 2-oxoisovalerate dehydrogenase E1 component subunit beta: E7742_04310.
  2-Methyl-1-hydroxypropyl-ThPP + Enzyme N6-(lipoyl)lysine <=> [Dihydrolipoyllysine-residue (2-methylpropanoyl)transferase] S-(2-methylpropanoyl)dihydrolipoyllysine + Thiamin diphosphate (R07600, EC 1.2.4.4). Catalysed by 2-oxoisovalerate dehydrogenase E1 component subunit alpha: pdhA; 2-oxoisovalerate dehydrogenase E1 component subunit beta: E7742_04310.
  (S)-3-Methyl-2-oxopentanoic acid + Thiamin diphosphate => 2-Methyl-1-hydroxybutyl-ThPP. (S)-3-Methyl-2-oxopentanoic acid + Thiamin diphosphate <=> 2-Methyl-1-hydroxybutyl-ThPP + CO2 (R07603, EC 1.2.4.4). Catalysed by 2-oxoisovalerate dehydrogenase E1 component subunit alpha: pdhA; 2-oxoisovalerate dehydrogenase E1 component subunit beta: E7742_04310.
  Enzyme N6-(lipoyl)lysine + 2-Methyl-1-hydroxybutyl-ThPP => [Dihydrolipoyllysine-residue (2-methylpropanoyl)transferase] S-(2-methylbutanoyl)dihydrolipoyllysine + Thiamin diphosphate. 2-Methyl-1-hydroxybutyl-ThPP + Enzyme N6-(lipoyl)lysine <=> [Dihydrolipoyllysine-residue (2-methylpropanoyl)transferase] S-(2-methylbutanoyl)dihydrolipoyllysine + Thiamin diphosphate (R07604, EC 1.2.4.4). Catalysed by 2-oxoisovalerate dehydrogenase E1 component subunit alpha: pdhA; 2-oxoisovalerate dehydrogenase E1 component subunit beta: E7742_04310.
  2-Methylbut-2-enoyl-CoA => (2S,3S)-3-Hydroxy-2-methylbutanoyl-CoA. (2S,3S)-3-Hydroxy-2-methylbutanoyl-CoA <=> 2-Methylbut-2-enoyl-CoA + H2O (R04204, EC 4.2.1.17). Catalysed by 3-hydroxyacyl-CoA dehydrogenase / enoyl-CoA hydratase / 3-hydroxybutyryl-CoA epimerase: E7742_20370.
  (2S,3S)-3-Hydroxy-2-methylbutanoyl-CoA <=> 2-Methylacetoacetyl-CoA. (2S,3S)-3-Hydroxy-2-methylbutanoyl-CoA + NAD+ <=> 2-Methylacetoacetyl-CoA + NADH + H+ (R04203, EC 1.1.1.35). Catalysed by 3-hydroxyacyl-CoA dehydrogenase / enoyl-CoA hydratase / 3-hydroxybutyryl-CoA epimerase: E7742_20370.
  2-Methylacetoacetyl-CoA => Propanoyl-CoA + Acetyl-CoA. Propanoyl-CoA + Acetyl-CoA <=> CoA + 2-Methylacetoacetyl-CoA (R00927, EC 2.3.1.16). Catalysed by acetyl-CoA acyltransferase: E7742_17225.
  Acetyl-CoA <=> Acetoacetyl-CoA. 2 Acetyl-CoA <=> CoA + Acetoacetyl-CoA (R00238, EC 2.3.1.16). Catalysed by acetyl-CoA acyltransferase: E7742_17225.
  2-Methylprop-2-enoyl-CoA => (S)-3-Hydroxyisobutyryl-CoA. 2-Methylprop-2-enoyl-CoA + H2O <=> (S)-3-Hydroxyisobutyryl-CoA (R04224, EC 4.2.1.17). Catalysed by 3-hydroxyacyl-CoA dehydrogenase / enoyl-CoA hydratase / 3-hydroxybutyryl-CoA epimerase: E7742_20370.
  (S)-3-Hydroxyisobutyrate <=> (S)-Methylmalonate semialdehyde. (S)-3-Hydroxyisobutyrate + NAD+ <=> (S)-Methylmalonate semialdehyde + NADH + H+ (R05066, EC 1.1.1.31). Catalysed by 3-hydroxyisobutyrate dehydrogenase: mmsB (E7742_04415).
  3-Methylcrotonyl-CoA <=> 3-Hydroxyisovaleryl-CoA. 3-Hydroxyisovaleryl-CoA <=> 3-Methylcrotonyl-CoA + H2O (R04137, EC 4.2.1.17). Catalysed by 3-hydroxyacyl-CoA dehydrogenase / enoyl-CoA hydratase / 3-hydroxybutyryl-CoA epimerase: E7742_20370.
  L-3-Aminoisobutanoate <=> (S)-Methylmalonate semialdehyde. L-3-Aminoisobutanoate + 2-Oxoglutarate <=> (S)-Methylmalonate semialdehyde + L-Glutamate (R04188, EC 2.6.1.22). Catalysed by 4-aminobutyrate aminotransferase / (S)-3-amino-2-methylpropionate transaminase / 5-aminovalerate transaminase: gabT (E7742_04740).
